One subsystem of Path2Models BMID000000141871, a genome-scale metabolic model of Xenorhabdus bovienii (strain SS-2004): 2 reactions and 5 genes.
The model assigns no subsystems; reactions are grouped by the KEGG pathway of their KEGG reaction, so a group may be only a fragment of its pathway. Arrows are two-way because the pipeline did not curate directions.

- 2-oxoglutarate + L-tyrosine zwitterion <=> 3-(4-hydroxyphenyl)pyruvate + L-glutamate in the intracellular. L-tyrosine:2-oxoglutarate aminotransferase (EC 2.6.1.1, 2.6.1.5, 2.6.1.57, 2.6.1.9), encoded by XBJ1_0796 or XBJ1_0918 or XBJ1_3911.
- prephenate + NAD(+) <=> NADH(2-) + CO(2) + 3-(4-hydroxyphenyl)pyruvate in the intracellular. Prephenate:NAD+ oxidoreductase(decarboxylating) (EC 1.3.1.12, 1.3.1.43, 1.3.1.52), encoded by XBJ1_3263 or MetaCyc_GHLH_3259_MONOMER.

Subsystem: Novobiocin biosynthesis